Mus musculus (SchroederLabWSU/ecMMU1868-TPS): Fatty acid synthesis (part 8 of 8)
Organism: Mus musculus
1091 reactions and 60 genes.

986. Long-Chain-Fatty-Acid Coenzyme A Ligase (HMR_2990_EXP_3)
   13Z,16Z,19Z-Docosatrienoic Acid [endoplasmic_reticulum] + ATP [endoplasmic_reticulum] + CoA [endoplasmic_reticulum] + 6.40534 prot_D3Z4I4 [cytoplasm] => 13Z,16Z,19Z-Docosatrienoyl Coenzyme A [endoplasmic_reticulum] + AMP [endoplasmic_reticulum] + Diphosphate [endoplasmic_reticulum]
   Genes: Acsl3

987. Long-Chain-Fatty-Acid Coenzyme A Ligase (HMR_2990_EXP_4)
   13Z,16Z,19Z-Docosatrienoic Acid [endoplasmic_reticulum] + ATP [endoplasmic_reticulum] + CoA [endoplasmic_reticulum] + 12.4603 prot_Q2XU92 [cytoplasm] => 13Z,16Z,19Z-Docosatrienoyl Coenzyme A [endoplasmic_reticulum] + AMP [endoplasmic_reticulum] + Diphosphate [endoplasmic_reticulum]
   Genes: Acsbg2

988. Long-Chain-Fatty-Acid Coenzyme A Ligase (HMR_2990_EXP_5)
   13Z,16Z,19Z-Docosatrienoic Acid [endoplasmic_reticulum] + ATP [endoplasmic_reticulum] + CoA [endoplasmic_reticulum] + 4.92112 prot_O35488 [cytoplasm] => 13Z,16Z,19Z-Docosatrienoyl Coenzyme A [endoplasmic_reticulum] + AMP [endoplasmic_reticulum] + Diphosphate [endoplasmic_reticulum]
   Genes: Slc27a2

989. Long-Chain-Fatty-Acid Coenzyme A Ligase (HMR_2990_EXP_6)
   13Z,16Z,19Z-Docosatrienoic Acid [endoplasmic_reticulum] + ATP [endoplasmic_reticulum] + CoA [endoplasmic_reticulum] + 0.00151309 prot_A0A1B0GRS8 [cytoplasm] => 13Z,16Z,19Z-Docosatrienoyl Coenzyme A [endoplasmic_reticulum] + AMP [endoplasmic_reticulum] + Diphosphate [endoplasmic_reticulum]
   Genes: Acsl1

990. Long-Chain-Fatty-Acid Coenzyme A Ligase (HMR_2990_EXP_7)
   13Z,16Z,19Z-Docosatrienoic Acid [endoplasmic_reticulum] + ATP [endoplasmic_reticulum] + CoA [endoplasmic_reticulum] + 3.70824 prot_B1ARG5 [cytoplasm] => 13Z,16Z,19Z-Docosatrienoyl Coenzyme A [endoplasmic_reticulum] + AMP [endoplasmic_reticulum] + Diphosphate [endoplasmic_reticulum]
   Genes: Acsl6

991. Long-Chain-Fatty-Acid Coenzyme A Ligase (HMR_2990_EXP_8)
   13Z,16Z,19Z-Docosatrienoic Acid [endoplasmic_reticulum] + ATP [endoplasmic_reticulum] + CoA [endoplasmic_reticulum] + 2457.99 prot_A0A286YCF3 [cytoplasm] => 13Z,16Z,19Z-Docosatrienoyl Coenzyme A [endoplasmic_reticulum] + AMP [endoplasmic_reticulum] + Diphosphate [endoplasmic_reticulum]
   Genes: Acsl5

992. Long-Chain-Fatty-Acid Coenzyme A Ligase (HMR_2994_EXP_1)
   ATP [endoplasmic_reticulum] + CoA [endoplasmic_reticulum] + Dihomo-Gamma-Linolenate [endoplasmic_reticulum] + 1.50764 prot_Q9QUJ7 [cytoplasm] => AMP [endoplasmic_reticulum] + Dihomo-Gamma-Linolenyl Coenzyme A [endoplasmic_reticulum] + Diphosphate [endoplasmic_reticulum]
   Genes: Acsl4

993. Long-Chain-Fatty-Acid Coenzyme A Ligase (HMR_2994_EXP_2)
   ATP [endoplasmic_reticulum] + CoA [endoplasmic_reticulum] + Dihomo-Gamma-Linolenate [endoplasmic_reticulum] + 287.222 prot_D3YZ56 [cytoplasm] => AMP [endoplasmic_reticulum] + Dihomo-Gamma-Linolenyl Coenzyme A [endoplasmic_reticulum] + Diphosphate [endoplasmic_reticulum]
   Genes: Acsbg1

994. Long-Chain-Fatty-Acid Coenzyme A Ligase (HMR_2994_EXP_3)
   ATP [endoplasmic_reticulum] + CoA [endoplasmic_reticulum] + Dihomo-Gamma-Linolenate [endoplasmic_reticulum] + 4.08472 prot_D3Z4I4 [cytoplasm] => AMP [endoplasmic_reticulum] + Dihomo-Gamma-Linolenyl Coenzyme A [endoplasmic_reticulum] + Diphosphate [endoplasmic_reticulum]
   Genes: Acsl3

995. Long-Chain-Fatty-Acid Coenzyme A Ligase (HMR_2994_EXP_4)
   ATP [endoplasmic_reticulum] + CoA [endoplasmic_reticulum] + Dihomo-Gamma-Linolenate [endoplasmic_reticulum] + 9.7044 prot_Q2XU92 [cytoplasm] => AMP [endoplasmic_reticulum] + Dihomo-Gamma-Linolenyl Coenzyme A [endoplasmic_reticulum] + Diphosphate [endoplasmic_reticulum]
   Genes: Acsbg2

996. Long-Chain-Fatty-Acid Coenzyme A Ligase (HMR_2994_EXP_5)
   ATP [endoplasmic_reticulum] + CoA [endoplasmic_reticulum] + Dihomo-Gamma-Linolenate [endoplasmic_reticulum] + 3.90497 prot_O35488 [cytoplasm] => AMP [endoplasmic_reticulum] + Dihomo-Gamma-Linolenyl Coenzyme A [endoplasmic_reticulum] + Diphosphate [endoplasmic_reticulum]
   Genes: Slc27a2

997. Long-Chain-Fatty-Acid Coenzyme A Ligase (HMR_2994_EXP_6)
   ATP [endoplasmic_reticulum] + CoA [endoplasmic_reticulum] + Dihomo-Gamma-Linolenate [endoplasmic_reticulum] + 0.00151309 prot_A0A1B0GRS8 [cytoplasm] => AMP [endoplasmic_reticulum] + Dihomo-Gamma-Linolenyl Coenzyme A [endoplasmic_reticulum] + Diphosphate [endoplasmic_reticulum]
   Genes: Acsl1

998. Long-Chain-Fatty-Acid Coenzyme A Ligase (HMR_2994_EXP_7)
   ATP [endoplasmic_reticulum] + CoA [endoplasmic_reticulum] + Dihomo-Gamma-Linolenate [endoplasmic_reticulum] + 2.1606 prot_B1ARG5 [cytoplasm] => AMP [endoplasmic_reticulum] + Dihomo-Gamma-Linolenyl Coenzyme A [endoplasmic_reticulum] + Diphosphate [endoplasmic_reticulum]
   Genes: Acsl6

999. Long-Chain-Fatty-Acid Coenzyme A Ligase (HMR_2994_EXP_8)
   ATP [endoplasmic_reticulum] + CoA [endoplasmic_reticulum] + Dihomo-Gamma-Linolenate [endoplasmic_reticulum] + 2457.99 prot_A0A286YCF3 [cytoplasm] => AMP [endoplasmic_reticulum] + Dihomo-Gamma-Linolenyl Coenzyme A [endoplasmic_reticulum] + Diphosphate [endoplasmic_reticulum]
   Genes: Acsl5

1000. Long-Chain-Fatty-Acid Coenzyme A Ligase (HMR_2998_EXP_1)
   Adrenic Acid [endoplasmic_reticulum] + ATP [endoplasmic_reticulum] + CoA [endoplasmic_reticulum] + 1.50764 prot_Q9QUJ7 [cytoplasm] => Adrenoyl Coenzyme A [endoplasmic_reticulum] + AMP [endoplasmic_reticulum] + Diphosphate [endoplasmic_reticulum]
   Genes: Acsl4

1001. Long-Chain-Fatty-Acid Coenzyme A Ligase (HMR_2998_EXP_2)
   Adrenic Acid [endoplasmic_reticulum] + ATP [endoplasmic_reticulum] + CoA [endoplasmic_reticulum] + 84.8336 prot_D3YZ56 [cytoplasm] => Adrenoyl Coenzyme A [endoplasmic_reticulum] + AMP [endoplasmic_reticulum] + Diphosphate [endoplasmic_reticulum]
   Genes: Acsbg1

1002. Long-Chain-Fatty-Acid Coenzyme A Ligase (HMR_2998_EXP_3)
   Adrenic Acid [endoplasmic_reticulum] + ATP [endoplasmic_reticulum] + CoA [endoplasmic_reticulum] + 3.20992 prot_D3Z4I4 [cytoplasm] => Adrenoyl Coenzyme A [endoplasmic_reticulum] + AMP [endoplasmic_reticulum] + Diphosphate [endoplasmic_reticulum]
   Genes: Acsl3

1003. Long-Chain-Fatty-Acid Coenzyme A Ligase (HMR_2998_EXP_4)
   Adrenic Acid [endoplasmic_reticulum] + ATP [endoplasmic_reticulum] + CoA [endoplasmic_reticulum] + 8.35627 prot_Q2XU92 [cytoplasm] => Adrenoyl Coenzyme A [endoplasmic_reticulum] + AMP [endoplasmic_reticulum] + Diphosphate [endoplasmic_reticulum]
   Genes: Acsbg2

1004. Long-Chain-Fatty-Acid Coenzyme A Ligase (HMR_2998_EXP_5)
   Adrenic Acid [endoplasmic_reticulum] + ATP [endoplasmic_reticulum] + CoA [endoplasmic_reticulum] + 2.55936 prot_O35488 [cytoplasm] => Adrenoyl Coenzyme A [endoplasmic_reticulum] + AMP [endoplasmic_reticulum] + Diphosphate [endoplasmic_reticulum]
   Genes: Slc27a2

1005. Long-Chain-Fatty-Acid Coenzyme A Ligase (HMR_2998_EXP_6)
   Adrenic Acid [endoplasmic_reticulum] + ATP [endoplasmic_reticulum] + CoA [endoplasmic_reticulum] + 0.00138183 prot_A0A1B0GRS8 [cytoplasm] => Adrenoyl Coenzyme A [endoplasmic_reticulum] + AMP [endoplasmic_reticulum] + Diphosphate [endoplasmic_reticulum]
   Genes: Acsl1

1006. Long-Chain-Fatty-Acid Coenzyme A Ligase (HMR_2998_EXP_7)
   Adrenic Acid [endoplasmic_reticulum] + ATP [endoplasmic_reticulum] + CoA [endoplasmic_reticulum] + 1.84013 prot_B1ARG5 [cytoplasm] => Adrenoyl Coenzyme A [endoplasmic_reticulum] + AMP [endoplasmic_reticulum] + Diphosphate [endoplasmic_reticulum]
   Genes: Acsl6

1007. Long-Chain-Fatty-Acid Coenzyme A Ligase (HMR_2998_EXP_8)
   Adrenic Acid [endoplasmic_reticulum] + ATP [endoplasmic_reticulum] + CoA [endoplasmic_reticulum] + 2184.88 prot_A0A286YCF3 [cytoplasm] => Adrenoyl Coenzyme A [endoplasmic_reticulum] + AMP [endoplasmic_reticulum] + Diphosphate [endoplasmic_reticulum]
   Genes: Acsl5

1008. Long-Chain-Fatty-Acid Coenzyme A Ligase (HMR_2999_EXP_1)
   ATP [endoplasmic_reticulum] + CoA [endoplasmic_reticulum] + 1.50764 prot_Q9QUJ7 [cytoplasm] + 9Z,12Z,15Z,18Z-Tetracosatetraenoic Acid [endoplasmic_reticulum] => AMP [endoplasmic_reticulum] + Diphosphate [endoplasmic_reticulum] + (9Z,12Z,15Z,18Z)-Tetracosatetraenoyl Coenzyme A [endoplasmic_reticulum]
   Genes: Acsl4

1009. Long-Chain-Fatty-Acid Coenzyme A Ligase (HMR_2999_EXP_2)
   ATP [endoplasmic_reticulum] + CoA [endoplasmic_reticulum] + 137.709 prot_D3YZ56 [cytoplasm] + 9Z,12Z,15Z,18Z-Tetracosatetraenoic Acid [endoplasmic_reticulum] => AMP [endoplasmic_reticulum] + Diphosphate [endoplasmic_reticulum] + (9Z,12Z,15Z,18Z)-Tetracosatetraenoyl Coenzyme A [endoplasmic_reticulum]
   Genes: Acsbg1

1010. Long-Chain-Fatty-Acid Coenzyme A Ligase (HMR_2999_EXP_3)
   ATP [endoplasmic_reticulum] + CoA [endoplasmic_reticulum] + 3.63427 prot_D3Z4I4 [cytoplasm] + 9Z,12Z,15Z,18Z-Tetracosatetraenoic Acid [endoplasmic_reticulum] => AMP [endoplasmic_reticulum] + Diphosphate [endoplasmic_reticulum] + (9Z,12Z,15Z,18Z)-Tetracosatetraenoyl Coenzyme A [endoplasmic_reticulum]
   Genes: Acsl3

1011. Long-Chain-Fatty-Acid Coenzyme A Ligase (HMR_2999_EXP_4)
   ATP [endoplasmic_reticulum] + CoA [endoplasmic_reticulum] + 8.83702 prot_Q2XU92 [cytoplasm] + 9Z,12Z,15Z,18Z-Tetracosatetraenoic Acid [endoplasmic_reticulum] => AMP [endoplasmic_reticulum] + Diphosphate [endoplasmic_reticulum] + (9Z,12Z,15Z,18Z)-Tetracosatetraenoyl Coenzyme A [endoplasmic_reticulum]
   Genes: Acsbg2

1012. Long-Chain-Fatty-Acid Coenzyme A Ligase (HMR_2999_EXP_5)
   ATP [endoplasmic_reticulum] + CoA [endoplasmic_reticulum] + 3.06024 prot_O35488 [cytoplasm] + 9Z,12Z,15Z,18Z-Tetracosatetraenoic Acid [endoplasmic_reticulum] => AMP [endoplasmic_reticulum] + Diphosphate [endoplasmic_reticulum] + (9Z,12Z,15Z,18Z)-Tetracosatetraenoyl Coenzyme A [endoplasmic_reticulum]
   Genes: Slc27a2

1013. Long-Chain-Fatty-Acid Coenzyme A Ligase (HMR_2999_EXP_6)
   ATP [endoplasmic_reticulum] + CoA [endoplasmic_reticulum] + 0.00151309 prot_A0A1B0GRS8 [cytoplasm] + 9Z,12Z,15Z,18Z-Tetracosatetraenoic Acid [endoplasmic_reticulum] => AMP [endoplasmic_reticulum] + Diphosphate [endoplasmic_reticulum] + (9Z,12Z,15Z,18Z)-Tetracosatetraenoyl Coenzyme A [endoplasmic_reticulum]
   Genes: Acsl1

1014. Long-Chain-Fatty-Acid Coenzyme A Ligase (HMR_2999_EXP_7)
   ATP [endoplasmic_reticulum] + CoA [endoplasmic_reticulum] + 1.94602 prot_B1ARG5 [cytoplasm] + 9Z,12Z,15Z,18Z-Tetracosatetraenoic Acid [endoplasmic_reticulum] => AMP [endoplasmic_reticulum] + Diphosphate [endoplasmic_reticulum] + (9Z,12Z,15Z,18Z)-Tetracosatetraenoyl Coenzyme A [endoplasmic_reticulum]
   Genes: Acsl6

1015. Long-Chain-Fatty-Acid Coenzyme A Ligase (HMR_2999_EXP_8)
   ATP [endoplasmic_reticulum] + CoA [endoplasmic_reticulum] + 2184.88 prot_A0A286YCF3 [cytoplasm] + 9Z,12Z,15Z,18Z-Tetracosatetraenoic Acid [endoplasmic_reticulum] => AMP [endoplasmic_reticulum] + Diphosphate [endoplasmic_reticulum] + (9Z,12Z,15Z,18Z)-Tetracosatetraenoyl Coenzyme A [endoplasmic_reticulum]
   Genes: Acsl5

1016. Long-Chain-Fatty-Acid Coenzyme A Ligase (HMR_3001_EXP_1)
   ATP [endoplasmic_reticulum] + CoA [endoplasmic_reticulum] + (4Z,7Z,10Z,13Z,16Z)-Docosa-4,7,10,13,16-Pentaenoic Acid [endoplasmic_reticulum] + 0.953788 prot_Q9QUJ7 [cytoplasm] => AMP [endoplasmic_reticulum] + (4Z,7Z,10Z,13Z,16Z)-Docosapentaenoyl Coenzyme A [endoplasmic_reticulum] + Diphosphate [endoplasmic_reticulum]
   Genes: Acsl4

1017. Long-Chain-Fatty-Acid Coenzyme A Ligase (HMR_3001_EXP_2)
   ATP [endoplasmic_reticulum] + CoA [endoplasmic_reticulum] + (4Z,7Z,10Z,13Z,16Z)-Docosa-4,7,10,13,16-Pentaenoic Acid [endoplasmic_reticulum] + 17.1549 prot_D3YZ56 [cytoplasm] => AMP [endoplasmic_reticulum] + (4Z,7Z,10Z,13Z,16Z)-Docosapentaenoyl Coenzyme A [endoplasmic_reticulum] + Diphosphate [endoplasmic_reticulum]
   Genes: Acsbg1

1018. Long-Chain-Fatty-Acid Coenzyme A Ligase (HMR_3001_EXP_3)
   ATP [endoplasmic_reticulum] + CoA [endoplasmic_reticulum] + (4Z,7Z,10Z,13Z,16Z)-Docosa-4,7,10,13,16-Pentaenoic Acid [endoplasmic_reticulum] + 2.15774 prot_D3Z4I4 [cytoplasm] => AMP [endoplasmic_reticulum] + (4Z,7Z,10Z,13Z,16Z)-Docosapentaenoyl Coenzyme A [endoplasmic_reticulum] + Diphosphate [endoplasmic_reticulum]
   Genes: Acsl3

1019. Long-Chain-Fatty-Acid Coenzyme A Ligase (HMR_3001_EXP_4)
   ATP [endoplasmic_reticulum] + CoA [endoplasmic_reticulum] + (4Z,7Z,10Z,13Z,16Z)-Docosa-4,7,10,13,16-Pentaenoic Acid [endoplasmic_reticulum] + 6.78036 prot_Q2XU92 [cytoplasm] => AMP [endoplasmic_reticulum] + (4Z,7Z,10Z,13Z,16Z)-Docosapentaenoyl Coenzyme A [endoplasmic_reticulum] + Diphosphate [endoplasmic_reticulum]
   Genes: Acsbg2

1020. Long-Chain-Fatty-Acid Coenzyme A Ligase (HMR_3001_EXP_5)
   ATP [endoplasmic_reticulum] + CoA [endoplasmic_reticulum] + (4Z,7Z,10Z,13Z,16Z)-Docosa-4,7,10,13,16-Pentaenoic Acid [endoplasmic_reticulum] + 1.39533 prot_O35488 [cytoplasm] => AMP [endoplasmic_reticulum] + (4Z,7Z,10Z,13Z,16Z)-Docosapentaenoyl Coenzyme A [endoplasmic_reticulum] + Diphosphate [endoplasmic_reticulum]
   Genes: Slc27a2

1021. Long-Chain-Fatty-Acid Coenzyme A Ligase (HMR_3001_EXP_6)
   ATP [endoplasmic_reticulum] + CoA [endoplasmic_reticulum] + (4Z,7Z,10Z,13Z,16Z)-Docosa-4,7,10,13,16-Pentaenoic Acid [endoplasmic_reticulum] + 0.000796242 prot_A0A1B0GRS8 [cytoplasm] => AMP [endoplasmic_reticulum] + (4Z,7Z,10Z,13Z,16Z)-Docosapentaenoyl Coenzyme A [endoplasmic_reticulum] + Diphosphate [endoplasmic_reticulum]
   Genes: Acsl1

1022. Long-Chain-Fatty-Acid Coenzyme A Ligase (HMR_3001_EXP_7)
   ATP [endoplasmic_reticulum] + CoA [endoplasmic_reticulum] + (4Z,7Z,10Z,13Z,16Z)-Docosa-4,7,10,13,16-Pentaenoic Acid [endoplasmic_reticulum] + 1.29879 prot_B1ARG5 [cytoplasm] => AMP [endoplasmic_reticulum] + (4Z,7Z,10Z,13Z,16Z)-Docosapentaenoyl Coenzyme A [endoplasmic_reticulum] + Diphosphate [endoplasmic_reticulum]
   Genes: Acsl6

1023. Long-Chain-Fatty-Acid Coenzyme A Ligase (HMR_3001_EXP_8)
   ATP [endoplasmic_reticulum] + CoA [endoplasmic_reticulum] + (4Z,7Z,10Z,13Z,16Z)-Docosa-4,7,10,13,16-Pentaenoic Acid [endoplasmic_reticulum] + 2184.88 prot_A0A286YCF3 [cytoplasm] => AMP [endoplasmic_reticulum] + (4Z,7Z,10Z,13Z,16Z)-Docosapentaenoyl Coenzyme A [endoplasmic_reticulum] + Diphosphate [endoplasmic_reticulum]
   Genes: Acsl5

1024. Long-Chain-Fatty-Acid Coenzyme A Ligase (HMR_3002_EXP_1)
   11Z,14Z-Eicosadienoic Acid [endoplasmic_reticulum] + ATP [endoplasmic_reticulum] + CoA [endoplasmic_reticulum] + 1.50764 prot_Q9QUJ7 [cytoplasm] => (11Z,14Z)-Icosadienoyl Coenzyme A [endoplasmic_reticulum] + AMP [endoplasmic_reticulum] + Diphosphate [endoplasmic_reticulum]
   Genes: Acsl4

1025. Long-Chain-Fatty-Acid Coenzyme A Ligase (HMR_3002_EXP_2)
   11Z,14Z-Eicosadienoic Acid [endoplasmic_reticulum] + ATP [endoplasmic_reticulum] + CoA [endoplasmic_reticulum] + 386.645 prot_D3YZ56 [cytoplasm] => (11Z,14Z)-Icosadienoyl Coenzyme A [endoplasmic_reticulum] + AMP [endoplasmic_reticulum] + Diphosphate [endoplasmic_reticulum]
   Genes: Acsbg1

1026. Long-Chain-Fatty-Acid Coenzyme A Ligase (HMR_3002_EXP_3)
   11Z,14Z-Eicosadienoic Acid [endoplasmic_reticulum] + ATP [endoplasmic_reticulum] + CoA [endoplasmic_reticulum] + 8.35428 prot_D3Z4I4 [cytoplasm] => (11Z,14Z)-Icosadienoyl Coenzyme A [endoplasmic_reticulum] + AMP [endoplasmic_reticulum] + Diphosphate [endoplasmic_reticulum]
   Genes: Acsl3

1027. Long-Chain-Fatty-Acid Coenzyme A Ligase (HMR_3002_EXP_4)
   11Z,14Z-Eicosadienoic Acid [endoplasmic_reticulum] + ATP [endoplasmic_reticulum] + CoA [endoplasmic_reticulum] + 12.6527 prot_Q2XU92 [cytoplasm] => (11Z,14Z)-Icosadienoyl Coenzyme A [endoplasmic_reticulum] + AMP [endoplasmic_reticulum] + Diphosphate [endoplasmic_reticulum]
   Genes: Acsbg2

1028. Long-Chain-Fatty-Acid Coenzyme A Ligase (HMR_3002_EXP_5)
   11Z,14Z-Eicosadienoic Acid [endoplasmic_reticulum] + ATP [endoplasmic_reticulum] + CoA [endoplasmic_reticulum] + 4.91815 prot_O35488 [cytoplasm] => (11Z,14Z)-Icosadienoyl Coenzyme A [endoplasmic_reticulum] + AMP [endoplasmic_reticulum] + Diphosphate [endoplasmic_reticulum]
   Genes: Slc27a2

1029. Long-Chain-Fatty-Acid Coenzyme A Ligase (HMR_3002_EXP_6)
   11Z,14Z-Eicosadienoic Acid [endoplasmic_reticulum] + ATP [endoplasmic_reticulum] + CoA [endoplasmic_reticulum] + 0.00151309 prot_A0A1B0GRS8 [cytoplasm] => (11Z,14Z)-Icosadienoyl Coenzyme A [endoplasmic_reticulum] + AMP [endoplasmic_reticulum] + Diphosphate [endoplasmic_reticulum]
   Genes: Acsl1

1030. Long-Chain-Fatty-Acid Coenzyme A Ligase (HMR_3002_EXP_7)
   11Z,14Z-Eicosadienoic Acid [endoplasmic_reticulum] + ATP [endoplasmic_reticulum] + CoA [endoplasmic_reticulum] + 7.79673 prot_B1ARG5 [cytoplasm] => (11Z,14Z)-Icosadienoyl Coenzyme A [endoplasmic_reticulum] + AMP [endoplasmic_reticulum] + Diphosphate [endoplasmic_reticulum]
   Genes: Acsl6

1031. Long-Chain-Fatty-Acid Coenzyme A Ligase (HMR_3002_EXP_8)
   11Z,14Z-Eicosadienoic Acid [endoplasmic_reticulum] + ATP [endoplasmic_reticulum] + CoA [endoplasmic_reticulum] + 2457.99 prot_A0A286YCF3 [cytoplasm] => (11Z,14Z)-Icosadienoyl Coenzyme A [endoplasmic_reticulum] + AMP [endoplasmic_reticulum] + Diphosphate [endoplasmic_reticulum]
   Genes: Acsl5

1032. Long-Chain-Fatty-Acid Coenzyme A Ligase (HMR_3003_EXP_1)
   13Z,16Z-Docosadienoic Acid [endoplasmic_reticulum] + ATP [endoplasmic_reticulum] + CoA [endoplasmic_reticulum] + 1.50764 prot_Q9QUJ7 [cytoplasm] => 13Z,16Z-Docosadienoyl Coenzyme A [endoplasmic_reticulum] + AMP [endoplasmic_reticulum] + Diphosphate [endoplasmic_reticulum]
   Genes: Acsl4

1033. Long-Chain-Fatty-Acid Coenzyme A Ligase (HMR_3003_EXP_2)
   13Z,16Z-Docosadienoic Acid [endoplasmic_reticulum] + ATP [endoplasmic_reticulum] + CoA [endoplasmic_reticulum] + 386.645 prot_D3YZ56 [cytoplasm] => 13Z,16Z-Docosadienoyl Coenzyme A [endoplasmic_reticulum] + AMP [endoplasmic_reticulum] + Diphosphate [endoplasmic_reticulum]
   Genes: Acsbg1

1034. Long-Chain-Fatty-Acid Coenzyme A Ligase (HMR_3003_EXP_3)
   13Z,16Z-Docosadienoic Acid [endoplasmic_reticulum] + ATP [endoplasmic_reticulum] + CoA [endoplasmic_reticulum] + 9.04839 prot_D3Z4I4 [cytoplasm] => 13Z,16Z-Docosadienoyl Coenzyme A [endoplasmic_reticulum] + AMP [endoplasmic_reticulum] + Diphosphate [endoplasmic_reticulum]
   Genes: Acsl3

1035. Long-Chain-Fatty-Acid Coenzyme A Ligase (HMR_3003_EXP_4)
   13Z,16Z-Docosadienoic Acid [endoplasmic_reticulum] + ATP [endoplasmic_reticulum] + CoA [endoplasmic_reticulum] + 12.344 prot_Q2XU92 [cytoplasm] => 13Z,16Z-Docosadienoyl Coenzyme A [endoplasmic_reticulum] + AMP [endoplasmic_reticulum] + Diphosphate [endoplasmic_reticulum]
   Genes: Acsbg2

1036. Long-Chain-Fatty-Acid Coenzyme A Ligase (HMR_3003_EXP_5)
   13Z,16Z-Docosadienoic Acid [endoplasmic_reticulum] + ATP [endoplasmic_reticulum] + CoA [endoplasmic_reticulum] + 5.04031 prot_O35488 [cytoplasm] => 13Z,16Z-Docosadienoyl Coenzyme A [endoplasmic_reticulum] + AMP [endoplasmic_reticulum] + Diphosphate [endoplasmic_reticulum]
   Genes: Slc27a2

1037. Long-Chain-Fatty-Acid Coenzyme A Ligase (HMR_3003_EXP_6)
   13Z,16Z-Docosadienoic Acid [endoplasmic_reticulum] + ATP [endoplasmic_reticulum] + CoA [endoplasmic_reticulum] + 0.00151309 prot_A0A1B0GRS8 [cytoplasm] => 13Z,16Z-Docosadienoyl Coenzyme A [endoplasmic_reticulum] + AMP [endoplasmic_reticulum] + Diphosphate [endoplasmic_reticulum]
   Genes: Acsl1

1038. Long-Chain-Fatty-Acid Coenzyme A Ligase (HMR_3003_EXP_7)
   13Z,16Z-Docosadienoic Acid [endoplasmic_reticulum] + ATP [endoplasmic_reticulum] + CoA [endoplasmic_reticulum] + 9.34967 prot_B1ARG5 [cytoplasm] => 13Z,16Z-Docosadienoyl Coenzyme A [endoplasmic_reticulum] + AMP [endoplasmic_reticulum] + Diphosphate [endoplasmic_reticulum]
   Genes: Acsl6

1039. Long-Chain-Fatty-Acid Coenzyme A Ligase (HMR_3003_EXP_8)
   13Z,16Z-Docosadienoic Acid [endoplasmic_reticulum] + ATP [endoplasmic_reticulum] + CoA [endoplasmic_reticulum] + 2457.99 prot_A0A286YCF3 [cytoplasm] => 13Z,16Z-Docosadienoyl Coenzyme A [endoplasmic_reticulum] + AMP [endoplasmic_reticulum] + Diphosphate [endoplasmic_reticulum]
   Genes: Acsl5

1040. 2, 4-Dienoyl Coenzyme A Reductase (NADPH) (HMR_3446_EXP_1)
   2-Trans-Cis,Cis,Cis,Cis-4,8,11,14-Eicosapentaenoyl Coenzyme A [mitochondrion] + H+ [mitochondrion] + NADPH [mitochondrion] + 3.09874 prot_Q4FJK0 [cytoplasm] => Trans-3-Cis-8,11,14-Eicosatetraenoyl Coenzyme A [mitochondrion] + NADP+ [mitochondrion]
   Genes: Decr1

1041. Dodecenoyl Coenzyme A Isomerase (HMR_3447_EXP_1)
   Trans-3-Cis-8,11,14-Eicosatetraenoyl Coenzyme A [mitochondrion] + 0.00205169 prot_O35459 [cytoplasm] => Trans-2-Cis,Cis,Cis-8,11,14-Eicosatetraenoyl Coenzyme A [mitochondrion]
   Genes: Ech1

1042. Enoyl Coenzyme A Hydratase (HMR_3449_EXP_1)
   Trans-2-Cis,Cis,Cis-8,11,14-Eicosatetraenoyl Coenzyme A [mitochondrion] + H2O [mitochondrion] + 0.00405221 prot_Q8BMS1 [cytoplasm] => 3(S)-Hydroxy-Dihomo-Gama-Linolenoyl Coenzyme A [mitochondrion]
   Genes: Hadha

1043. 3-Hydroxyacyl Coenzyme A Dehydrogenase (HMR_3450_EXP_1)
   3(S)-Hydroxy-Dihomo-Gama-Linolenoyl Coenzyme A [mitochondrion] + NAD+ [mitochondrion] + 1.87659 prot_A2AFQ2 [cytoplasm] => 3-Oxo-Dihomo-Gama-Linolenoyl Coenzyme A [mitochondrion] + H+ [mitochondrion] + NADH [mitochondrion]
   Genes: Hsd17b10

1044. Acetyl Coenzyme A C-Acyltransferase (HMR_3451_EXP_1)
   3-Oxo-Dihomo-Gama-Linolenoyl Coenzyme A [mitochondrion] + CoA [mitochondrion] + 0.00405221 prot_Q8BMS1 [cytoplasm] => Acetyl Coenzyme A [mitochondrion] + Gamma-Linolenoyl Coenzyme A [mitochondrion]
   Genes: Hadha

1045. Acetyl Coenzyme A C-Acyltransferase (HMR_3455_EXP_1)
   4Z,7Z,10Z-Hexadecatrienoyl Coenzyme A [mitochondrion] + Acetyl Coenzyme A [mitochondrion] + 0.00405221 prot_Q8BMS1 [cytoplasm] => 3-Oxo-6Z,9Z,12Z-Octadecatrienoyl Coenzyme A [mitochondrion] + CoA [mitochondrion]
   Genes: Hadha

1046. 3-Hydroxyacyl Coenzyme A Dehydrogenase (reversible) (HMR_3454_REV_EXP_1)
   3-Oxo-6Z,9Z,12Z-Octadecatrienoyl Coenzyme A [mitochondrion] + H+ [mitochondrion] + NADH [mitochondrion] + 1.87659 prot_A2AFQ2 [cytoplasm] => 3(S)-Hydroxy-6Z,9Z,12Z-Octadecatrienoyl Coenzyme A [mitochondrion] + NAD+ [mitochondrion]
   Genes: Hsd17b10

1047. 3-Hydroxyacyl Coenzyme A Dehydrogenase (HMR_3454_EXP_1)
   3(S)-Hydroxy-6Z,9Z,12Z-Octadecatrienoyl Coenzyme A [mitochondrion] + NAD+ [mitochondrion] + 1.87659 prot_A2AFQ2 [cytoplasm] => 3-Oxo-6Z,9Z,12Z-Octadecatrienoyl Coenzyme A [mitochondrion] + H+ [mitochondrion] + NADH [mitochondrion]
   Genes: Hsd17b10

1048. 3-Hydroxyacyl Coenzyme A Dehydrogenase (reversible) (HMR_3454_REV_EXP_2)
   3-Oxo-6Z,9Z,12Z-Octadecatrienoyl Coenzyme A [mitochondrion] + H+ [mitochondrion] + NADH [mitochondrion] + 0.00405221 prot_Q8BMS1 [cytoplasm] => 3(S)-Hydroxy-6Z,9Z,12Z-Octadecatrienoyl Coenzyme A [mitochondrion] + NAD+ [mitochondrion]
   Genes: Hadha

1049. 3-Hydroxyacyl Coenzyme A Dehydrogenase (HMR_3454_EXP_2)
   3(S)-Hydroxy-6Z,9Z,12Z-Octadecatrienoyl Coenzyme A [mitochondrion] + NAD+ [mitochondrion] + 0.00405221 prot_Q8BMS1 [cytoplasm] => 3-Oxo-6Z,9Z,12Z-Octadecatrienoyl Coenzyme A [mitochondrion] + H+ [mitochondrion] + NADH [mitochondrion]
   Genes: Hadha

1050. 3-Hydroxyacyl Coenzyme A Dehydrogenase (reversible) (HMR_3454_REV_EXP_3)
   3-Oxo-6Z,9Z,12Z-Octadecatrienoyl Coenzyme A [mitochondrion] + H+ [mitochondrion] + NADH [mitochondrion] + 0.00526876 prot_Q61425 [cytoplasm] => 3(S)-Hydroxy-6Z,9Z,12Z-Octadecatrienoyl Coenzyme A [mitochondrion] + NAD+ [mitochondrion]
   Genes: Hadh

1051. 3-Hydroxyacyl Coenzyme A Dehydrogenase (HMR_3454_EXP_3)
   3(S)-Hydroxy-6Z,9Z,12Z-Octadecatrienoyl Coenzyme A [mitochondrion] + NAD+ [mitochondrion] + 0.00526876 prot_Q61425 [cytoplasm] => 3-Oxo-6Z,9Z,12Z-Octadecatrienoyl Coenzyme A [mitochondrion] + H+ [mitochondrion] + NADH [mitochondrion]
   Genes: Hadh

1052. Acetyl Coenzyme A C-Acyltransferase (reversible) (HMR_3455_REV_EXP_1)
   3-Oxo-6Z,9Z,12Z-Octadecatrienoyl Coenzyme A [mitochondrion] + CoA [mitochondrion] + 0.00405221 prot_Q8BMS1 [cytoplasm] => 4Z,7Z,10Z-Hexadecatrienoyl Coenzyme A [mitochondrion] + Acetyl Coenzyme A [mitochondrion]
   Genes: Hadha

1053. Acetyl Coenzyme A C-Acyltransferase (HMR_3455_EXP_2)
   4Z,7Z,10Z-Hexadecatrienoyl Coenzyme A [mitochondrion] + Acetyl Coenzyme A [mitochondrion] + 0.408081 prot_A0A0G2JER1 [cytoplasm] => 3-Oxo-6Z,9Z,12Z-Octadecatrienoyl Coenzyme A [mitochondrion] + CoA [mitochondrion]
   Genes: Hadhb

1054. Acetyl Coenzyme A C-Acyltransferase (reversible) (HMR_3455_REV_EXP_2)
   3-Oxo-6Z,9Z,12Z-Octadecatrienoyl Coenzyme A [mitochondrion] + CoA [mitochondrion] + 0.673437 prot_A0A0G2JER1 [cytoplasm] => 4Z,7Z,10Z-Hexadecatrienoyl Coenzyme A [mitochondrion] + Acetyl Coenzyme A [mitochondrion]
   Genes: Hadhb

1055. Acetyl Coenzyme A C-Acyltransferase (HMR_3455_EXP_3)
   4Z,7Z,10Z-Hexadecatrienoyl Coenzyme A [mitochondrion] + Acetyl Coenzyme A [mitochondrion] + 1.54188 prot_Q3UKH3 [cytoplasm] => 3-Oxo-6Z,9Z,12Z-Octadecatrienoyl Coenzyme A [mitochondrion] + CoA [mitochondrion]
   Genes: Acaa2

1056. Acetyl Coenzyme A C-Acyltransferase (reversible) (HMR_3455_REV_EXP_3)
   3-Oxo-6Z,9Z,12Z-Octadecatrienoyl Coenzyme A [mitochondrion] + CoA [mitochondrion] + 1.53423 prot_Q3UKH3 [cytoplasm] => 4Z,7Z,10Z-Hexadecatrienoyl Coenzyme A [mitochondrion] + Acetyl Coenzyme A [mitochondrion]
   Genes: Acaa2

1057. Medium-Chain Acyl Coenzyme A Dehydrogenase (HMR_3456_EXP_1)
   4Z,7Z,10Z-Hexadecatrienoyl Coenzyme A [mitochondrion] + Oxygen [mitochondrion] + 101.989 prot_B1AR28 [cytoplasm] => 2E,4Z,7Z,10Z-Hexadecatetraenoyl Coenzyme A [mitochondrion] + Hydrogen Peroxide [mitochondrion]
   Genes: Acadvl

1058. 2, 4-Dienoyl Coenzyme A Reductase (NADPH) (HMR_3457_EXP_1)
   2E,4Z,7Z,10Z-Hexadecatetraenoyl Coenzyme A [mitochondrion] + H+ [mitochondrion] + NADPH [mitochondrion] + 3.09874 prot_Q4FJK0 [cytoplasm] => 3Z,7Z,10Z-Hexadecatrienoyl Coenzyme A [mitochondrion] + NADP+ [mitochondrion]
   Genes: Decr1

1059. 2, 4-Dienoyl Coenzyme A Reductase (NADPH) (reversible) (HMR_3457_REV_EXP_1)
   3Z,7Z,10Z-Hexadecatrienoyl Coenzyme A [mitochondrion] + NADP+ [mitochondrion] + 3.02585 prot_Q4FJK0 [cytoplasm] => 2E,4Z,7Z,10Z-Hexadecatetraenoyl Coenzyme A [mitochondrion] + H+ [mitochondrion] + NADPH [mitochondrion]
   Genes: Decr1

1060. 2, 4-Dienoyl Coenzyme A Reductase (NADPH) (HMR_3457_EXP_2)
   2E,4Z,7Z,10Z-Hexadecatetraenoyl Coenzyme A [mitochondrion] + H+ [mitochondrion] + NADPH [mitochondrion] + 0.0956518 prot_A0A494B906 [cytoplasm] => 3Z,7Z,10Z-Hexadecatrienoyl Coenzyme A [mitochondrion] + NADP+ [mitochondrion]
   Genes: Decr2

1061. 2, 4-Dienoyl Coenzyme A Reductase (NADPH) (reversible) (HMR_3457_REV_EXP_2)
   3Z,7Z,10Z-Hexadecatrienoyl Coenzyme A [mitochondrion] + NADP+ [mitochondrion] + 0.208556 prot_A0A494B906 [cytoplasm] => 2E,4Z,7Z,10Z-Hexadecatetraenoyl Coenzyme A [mitochondrion] + H+ [mitochondrion] + NADPH [mitochondrion]
   Genes: Decr2

1062. Medium-Chain Acyl Coenzyme A Dehydrogenase (HMR_3456_EXP_2)
   4Z,7Z,10Z-Hexadecatrienoyl Coenzyme A [mitochondrion] + Oxygen [mitochondrion] + 71.26 prot_A0A0R4J083 [cytoplasm] => 2E,4Z,7Z,10Z-Hexadecatetraenoyl Coenzyme A [mitochondrion] + Hydrogen Peroxide [mitochondrion]
   Genes: Acadl

1063. Medium-Chain Acyl Coenzyme A Dehydrogenase (HMR_3456_EXP_3)
   4Z,7Z,10Z-Hexadecatrienoyl Coenzyme A [mitochondrion] + Oxygen [mitochondrion] + 28.9744 prot_Q8BJT5 [cytoplasm] => 2E,4Z,7Z,10Z-Hexadecatetraenoyl Coenzyme A [mitochondrion] + Hydrogen Peroxide [mitochondrion]
   Genes: Acadm

1064. Medium-Chain Acyl Coenzyme A Dehydrogenase (HMR_3456_EXP_4)
   4Z,7Z,10Z-Hexadecatrienoyl Coenzyme A [mitochondrion] + Oxygen [mitochondrion] + 13.5164 prot_Q8BTY0 [cytoplasm] => 2E,4Z,7Z,10Z-Hexadecatetraenoyl Coenzyme A [mitochondrion] + Hydrogen Peroxide [mitochondrion]
   Genes: Acad9

1065. Medium-Chain Acyl Coenzyme A Dehydrogenase (HMR_3452_EXP_1)
   FAD [mitochondrion] + Gamma-Linolenoyl Coenzyme A [mitochondrion] + 101.989 prot_B1AR28 [cytoplasm] => 2E,6Z,9Z,12Z-Octadecatetraenoyl Coenzyme A [mitochondrion] + FADH2 [mitochondrion]
   Genes: Acadvl

1066. Enoyl Coenzyme A Hydratase (HMR_3453_EXP_1)
   2E,6Z,9Z,12Z-Octadecatetraenoyl Coenzyme A [mitochondrion] + H2O [mitochondrion] + 0.00405221 prot_Q8BMS1 [cytoplasm] => 3(S)-Hydroxy-6Z,9Z,12Z-Octadecatrienoyl Coenzyme A [mitochondrion]
   Genes: Hadha

1067. Enoyl Coenzyme A Hydratase (HMR_3453_EXP_2)
   2E,6Z,9Z,12Z-Octadecatetraenoyl Coenzyme A [mitochondrion] + H2O [mitochondrion] + 0.00154275 prot_Q8BH95 [cytoplasm] => 3(S)-Hydroxy-6Z,9Z,12Z-Octadecatrienoyl Coenzyme A [mitochondrion]
   Genes: Echs1

1068. Medium-Chain Acyl Coenzyme A Dehydrogenase (HMR_3452_EXP_2)
   FAD [mitochondrion] + Gamma-Linolenoyl Coenzyme A [mitochondrion] + 71.26 prot_A0A0R4J083 [cytoplasm] => 2E,6Z,9Z,12Z-Octadecatetraenoyl Coenzyme A [mitochondrion] + FADH2 [mitochondrion]
   Genes: Acadl

1069. Medium-Chain Acyl Coenzyme A Dehydrogenase (HMR_3452_EXP_3)
   FAD [mitochondrion] + Gamma-Linolenoyl Coenzyme A [mitochondrion] + 28.9744 prot_Q8BJT5 [cytoplasm] => 2E,6Z,9Z,12Z-Octadecatetraenoyl Coenzyme A [mitochondrion] + FADH2 [mitochondrion]
   Genes: Acadm

1070. Medium-Chain Acyl Coenzyme A Dehydrogenase (HMR_3452_EXP_4)
   FAD [mitochondrion] + Gamma-Linolenoyl Coenzyme A [mitochondrion] + 13.5164 prot_Q8BTY0 [cytoplasm] => 2E,6Z,9Z,12Z-Octadecatetraenoyl Coenzyme A [mitochondrion] + FADH2 [mitochondrion]
   Genes: Acad9

1071. Acetyl Coenzyme A C-Acyltransferase (HMR_3451_EXP_2)
   3-Oxo-Dihomo-Gama-Linolenoyl Coenzyme A [mitochondrion] + CoA [mitochondrion] + 0.673437 prot_A0A0G2JER1 [cytoplasm] => Acetyl Coenzyme A [mitochondrion] + Gamma-Linolenoyl Coenzyme A [mitochondrion]
   Genes: Hadhb

1072. Acetyl Coenzyme A C-Acyltransferase (HMR_3451_EXP_3)
   3-Oxo-Dihomo-Gama-Linolenoyl Coenzyme A [mitochondrion] + CoA [mitochondrion] + 1.53423 prot_Q3UKH3 [cytoplasm] => Acetyl Coenzyme A [mitochondrion] + Gamma-Linolenoyl Coenzyme A [mitochondrion]
   Genes: Acaa2

1073. 3-Hydroxyacyl Coenzyme A Dehydrogenase (HMR_3450_EXP_2)
   3(S)-Hydroxy-Dihomo-Gama-Linolenoyl Coenzyme A [mitochondrion] + NAD+ [mitochondrion] + 0.00405221 prot_Q8BMS1 [cytoplasm] => 3-Oxo-Dihomo-Gama-Linolenoyl Coenzyme A [mitochondrion] + H+ [mitochondrion] + NADH [mitochondrion]
   Genes: Hadha

1074. 3-Hydroxyacyl Coenzyme A Dehydrogenase (HMR_3450_EXP_3)
   3(S)-Hydroxy-Dihomo-Gama-Linolenoyl Coenzyme A [mitochondrion] + NAD+ [mitochondrion] + 0.00526876 prot_Q61425 [cytoplasm] => 3-Oxo-Dihomo-Gama-Linolenoyl Coenzyme A [mitochondrion] + H+ [mitochondrion] + NADH [mitochondrion]
   Genes: Hadh

1075. Enoyl Coenzyme A Hydratase (HMR_3449_EXP_2)
   Trans-2-Cis,Cis,Cis-8,11,14-Eicosatetraenoyl Coenzyme A [mitochondrion] + H2O [mitochondrion] + 0.00154275 prot_Q8BH95 [cytoplasm] => 3(S)-Hydroxy-Dihomo-Gama-Linolenoyl Coenzyme A [mitochondrion]
   Genes: Echs1

1076. Dodecenoyl Coenzyme A Isomerase (HMR_3447_EXP_2)
   Trans-3-Cis-8,11,14-Eicosatetraenoyl Coenzyme A [mitochondrion] + 0.014322 prot_A0A3Q4EC00 [cytoplasm] => Trans-2-Cis,Cis,Cis-8,11,14-Eicosatetraenoyl Coenzyme A [mitochondrion]
   Genes: Eci1

1077. Dodecenoyl Coenzyme A Isomerase (HMR_3447_EXP_3)
   Trans-3-Cis-8,11,14-Eicosatetraenoyl Coenzyme A [mitochondrion] + 0.0214918 prot_Q3TCD4 [cytoplasm] => Trans-2-Cis,Cis,Cis-8,11,14-Eicosatetraenoyl Coenzyme A [mitochondrion]
   Genes: Eci2

1078. 2, 4-Dienoyl Coenzyme A Reductase (NADPH) (HMR_3446_EXP_2)
   2-Trans-Cis,Cis,Cis,Cis-4,8,11,14-Eicosapentaenoyl Coenzyme A [mitochondrion] + H+ [mitochondrion] + NADPH [mitochondrion] + 0.0956518 prot_A0A494B906 [cytoplasm] => Trans-3-Cis-8,11,14-Eicosatetraenoyl Coenzyme A [mitochondrion] + NADP+ [mitochondrion]
   Genes: Decr2

1079. Medium-Chain Acyl Coenzyme A Dehydrogenase (HMR_3448_EXP_1)
   Dihomo-Gamma-Linolenyl Coenzyme A [mitochondrion] + FAD [mitochondrion] + 101.989 prot_B1AR28 [cytoplasm] => Trans-2-Cis,Cis,Cis-8,11,14-Eicosatetraenoyl Coenzyme A [mitochondrion] + FADH2 [mitochondrion]
   Genes: Acadvl

1080. Medium-Chain Acyl Coenzyme A Dehydrogenase (HMR_3448_EXP_2)
   Dihomo-Gamma-Linolenyl Coenzyme A [mitochondrion] + FAD [mitochondrion] + 71.26 prot_A0A0R4J083 [cytoplasm] => Trans-2-Cis,Cis,Cis-8,11,14-Eicosatetraenoyl Coenzyme A [mitochondrion] + FADH2 [mitochondrion]
   Genes: Acadl

1081. Medium-Chain Acyl Coenzyme A Dehydrogenase (HMR_3448_EXP_3)
   Dihomo-Gamma-Linolenyl Coenzyme A [mitochondrion] + FAD [mitochondrion] + 28.9744 prot_Q8BJT5 [cytoplasm] => Trans-2-Cis,Cis,Cis-8,11,14-Eicosatetraenoyl Coenzyme A [mitochondrion] + FADH2 [mitochondrion]
   Genes: Acadm

1082. Medium-Chain Acyl Coenzyme A Dehydrogenase (HMR_3448_EXP_4)
   Dihomo-Gamma-Linolenyl Coenzyme A [mitochondrion] + FAD [mitochondrion] + 13.5164 prot_Q8BTY0 [cytoplasm] => Trans-2-Cis,Cis,Cis-8,11,14-Eicosatetraenoyl Coenzyme A [mitochondrion] + FADH2 [mitochondrion]
   Genes: Acad9

1083. B-ketoacyl synthetase (palmitate, n-C16:0) (KAS8_EXP_1), EC 2.3.1.41, 2.3.1.85
   Acetyl Coenzyme A + 20 H+ + 7 Malonyl Coenzyme A + 14 NADPH + 0.137239 prot_A0A0U1RNJ1 => 7 CO2 + 8 CoA + 6 H2O + Hexadecanoate (N-C16:0) + 14 NADP+  (cytoplasm)
   Genes: Fasn

1084. Fatty acid synthase  n C180 (FAS180), EC 2.3.1.85
   3 H+ + Hexadecanoate (N-C16:0) + Malonyl Coenzyme A + 2 NADPH + 0.912804 prot_standard => CO2 + CoA + H2O + 2 NADP+ + Octadecanoate (N-C18:0)  (cytoplasm)

1085. B-ketoacyl synthetase (palmitate, n-C16:0) (KAS8_EXP_2), EC 2.3.1.41, 2.3.1.85
   Acetyl Coenzyme A + 20 H+ + 7 Malonyl Coenzyme A + 14 NADPH + 0.00208863 prot_A0A0G2JGX5 + 0.0162467 prot_A0A0R4J1P7 + 0.137239 prot_A0A0U1RNJ1 + 0.0108606 prot_D3Z136 => 7 CO2 + 8 CoA + 6 H2O + Hexadecanoate (N-C16:0) + 14 NADP+  (cytoplasm)
   Genes: Fasn and Elovl6 and Elovl5 and Elovl2

1086. RE0569 (RE0569E)
   Arachidoyl Coenzyme A [extracellular] + H+ [extracellular] + Malonyl Coenzyme A [extracellular] + 9.29519 prot_P58022 [cytoplasm] => 3-Oxodocosanoyl Coenzyme A [extracellular] + CO2 [extracellular] + CoA [extracellular]
   Genes: Loxl2

1087. HMR 2558 (HMR_2558)
   15(S)-Hydroperoxy-Epe + H+ + NADH + 0.912804 prot_standard => 15S-Hydroperoxyeicosatetraenoate + NAD+  (cytoplasm)

1088. HMR 2560 (HMR_2560)
   15R-Hydroxy-5Z,8Z,11Z,13E,17Z-Eicosapentaenoic Acid + H2O + NAD+ + 0.912804 prot_standard => 15(S)-Hydroperoxy-Epe + H+ + NADH  (cytoplasm)

1089. HMR 2560 (reversible) (HMR_2560_REV)
   15(S)-Hydroperoxy-Epe + H+ + NADH + 0.912804 prot_standard => 15R-Hydroxy-5Z,8Z,11Z,13E,17Z-Eicosapentaenoic Acid + H2O + NAD+  (cytoplasm)

1090. HMR 2571 (HMR_2571)
   15R-Hydroxy-5Z,8Z,11Z,13E,17Z-Eicosapentaenoic Acid [endoplasmic_reticulum] + H2O [endoplasmic_reticulum] + NAD+ [endoplasmic_reticulum] + 0.912804 prot_standard [cytoplasm] => 15(S)-Hydroperoxy-Epe [endoplasmic_reticulum] + H+ [endoplasmic_reticulum] + NADH [endoplasmic_reticulum]

1091. HMR 2571 (reversible) (HMR_2571_REV)
   15(S)-Hydroperoxy-Epe [endoplasmic_reticulum] + H+ [endoplasmic_reticulum] + NADH [endoplasmic_reticulum] + 0.912804 prot_standard [cytoplasm] => 15R-Hydroxy-5Z,8Z,11Z,13E,17Z-Eicosapentaenoic Acid [endoplasmic_reticulum] + H2O [endoplasmic_reticulum] + NAD+ [endoplasmic_reticulum]